Lysine Metabolism in Mus musculus
Subsystem of 1752-0509-4-140-s5 (pvilaca/metabolicmodels), a genome-scale metabolic model of Mus musculus. It holds 22 reactions and 31 genes.

reaction | equation | compartment | EC | gene rule | PMID
2OXOADOXm: 2-Oxoadipate:lipoamde 2-oxidoreductase(decarboxylating and acceptor-succinylating) (mitochondria) | 2 Oxoadipate C6H6O5 + CoA + NAD+ → CO2 + Glutaryl-CoA mitochondria + NADH | mitochondrion | 1.2.1.52, 1.2.4.2, 1.8.1.4 | (Ogdh) and (Dld and Pdhx) and (Dlst) or (Ogdh) and (Dld and Pdhx) and (Dlst) | -
AAPSAS | H+ + H2O + 2,3,4,5-Tetrahydropyridine-2-carboxylate → L 2 Aminoadipate 6 semialdehyde C6H11NO3 | cytosol | - | - | -
AASAD3: L-aminoadipate-semialdehyde dehydrogenase (NADH) | L 2 Aminoadipate 6 semialdehyde C6H11NO3 + H2O + NAD+ → L 2 Aminoadipate C6H10NO4 + 2 H+ + NADH | cytosol | 1.2.1.31 | - | -
2AMADPTm: L-2-aminoadipate shuttle (cytosol/mitochondria) | L 2 Aminoadipate C6H10NO4 [cytosol] + 2-Oxoglutarate [mitochondrion] ⇌ 2-Oxoglutarate [cytosol] + L 2 Aminoadipate C6H10NO4 [mitochondrion] | several | - | Slc25a21 | -
AATAi | L 2 Aminoadipate C6H10NO4 + 2-Oxoglutarate → 2 Oxoadipate C6H6O5 + glu-L(c) | cytosol | - | (Aadat) or (Aadat) | -
BBHOX: 4-Trimethylammoniobutanoate,2-oxoglutarate:oxygen oxidoreductase (3-hydroxylating) | 4-Trimethylammoniobutanoate + 2-Oxoglutarate + O2 → CO2 + L-Carnitine + Succinate | cytosol | 1.14.11.1 | Bbox1 | -
PCLYSOX: Procollagen-lysine 1, 2-oxoglutarate 5-dioxygenase | 2-Oxoglutarate + O2 + Procollagen L-lysine → CO2 + Procollagen 5-hydroxy-L-lysine + Succinate | cytosol | 1.14.11.4 | (Plod2) or (Plod1) or (Plod3) or (Plod2) | -
TMLYSOX: Trimethyllysine dioxygenase | 2-Oxoglutarate + O2 + N6,N6,N6-Trimethyl-L-lysine → 3-Hydroxy-N6,N6,N6-trimethyl-L-lysine + CO2 + Succinate | cytosol | 1.14.11.8 | Tmlhe | -
GHMT3: Glycine hydroxymethyltransferase | 3-Hydroxy-N6,N6,N6-trimethyl-L-lysine + H+ → 4-Trimethylammoniobutanal + Glycine | cytosol | 4.1.2.- | (Shmt1) or (Shmt1) | -
TMABADH: 4-trimethylaminobutyraldehyde dehydrogenase | 4-Trimethylammoniobutanal + H2O + NAD+ → 4-Trimethylammoniobutanoate + 2 H+ + NADH | cytosol | 1.2.1.47 | Aldh9a1 | -
GHMT3m: Glycine hydroxymethyltransferase, mitochondrial | 3-Hydroxy-N6,N6,N6-trimethyl-L-lysine + H+ → 4-Trimethylammoniobutanal + Glycine | mitochondrion | 4.1.2.- | Shmt2 | -
LYSMTF1n: Histone-lysine N-methyltransferase, nuclear | S-Adenosyl-L-methionine + Peptidyl-L-lysine → Histone N6-methyl-L-lysine + S-Adenosyl-L-homocysteine | nucleus | - | (Ehmt2) or (Dot1l) or (Suv39h2) or (Suv39h1) or (Kmt2c) or (Setd7) or (Setdb2) or (Setdb1) or (Ehmt2) or (Ehmt1) or (Kmt2c) or (Kmt5a) | -
LYSMTF2n: Histone-lysine N-methyltransferase, nuclear | Histone N6-methyl-L-lysine + S-Adenosyl-L-methionine → Protein N6,N6-dimethyl-L-lysine + S-Adenosyl-L-homocysteine | nucleus | - | (Kmt5a) or (Dot1l) or (Setdb2) or (Suv39h1) or (Kmt2c) or (Setd7) or (Ehmt2) or (Setdb1) or (Ehmt2) or (Suv39h2) or (Kmt2c) or (Ehmt1) | -
LYSMTF3n: Histone-lysine N-methyltransferase, nuclear | Protein N6,N6-dimethyl-L-lysine + S-Adenosyl-L-methionine → Protein N6,N6,N6-trimethyl-L-lysine + S-Adenosyl-L-homocysteine | nucleus | 2.1.1.60 | (Kmt5a) or (Kmt2c) or (Setdb2) or (Setd7) or (Setdb1) or (Dot1l) or (Ehmt2) or (Suv39h1) or (Ehmt2) or (Suv39h2) or (Kmt2c) or (Ehmt1) | -
LYSOXp: L-lysine oxidase, peroxisomal | H2O + lys-L(x) + O2 → 6-Amino-2-oxohexanoate + Hydrogen peroxide + Ammonium | peroxisome | 1.4.3.14 | - | -
PPD2CSPp | 6-Amino-2-oxohexanoate → Delta1-Piperideine-2-carboxylate + H2O | peroxisome | - | - | -
1PPDCRp: Delta1-piperideine-2-carboxylate reductase, perixosomal | Delta1-Piperideine-2-carboxylate + H+ + NADH → L-pipecolic acid; piperidine-2-carboxylic acid + NAD+ | peroxisome | 1.5.1.1, 1.5.1.21 | - | -
LPCOXp: L-pipecolate oxidase, peroxisomal | L-pipecolic acid; piperidine-2-carboxylic acid + O2 → H+ + Hydrogen peroxide + 2,3,4,5-Tetrahydropyridine-2-carboxylate | peroxisome | 1.5.3.7 | Pipox | -
PLYSPSer: Protein lysine peptidase (endoplasmic reticulum) | Protein N6,N6,N6-trimethyl-L-lysine + H2O → Peptide sans lysine + N6,N6,N6-Trimethyl-L-lysine | endoplasmic reticulum | - | (Spcs3) and (Spcs1) and (Sec11c) and (Spcs2) and (Sec11a) | -
SACCD3m: Saccharopine dehydrogenase (NADP, L-lysine forming), mitochondrial | 2-Oxoglutarate + H+ + lys-L(m) + NADPH → H2O + NADP+ + saccrp-L(m) | mitochondrion | 1.5.1.8 | Aass | -
SACCD4m: Saccharopine dehydrogenase (NAD, L-glutamate forming), mitochondrial | H2O + NADP+ + saccrp-L(m) → L 2 Aminoadipate 6 semialdehyde C6H11NO3 + glu-L(m) + H+ + NADPH | mitochondrion | 1.5.1.10, 1.5.1.9 | Aass | -
AASAD3m: L-aminoadipate-semialdehyde dehydrogenase (NADH), mitochondrial | L 2 Aminoadipate 6 semialdehyde C6H11NO3 + H2O + NAD+ → L 2 Aminoadipate C6H10NO4 + 2 H+ + NADH | mitochondrion | 1.2.1.31 | - | -

Genes: Slc25a21, Ogdh, Dld, Pdhx, Dlst, Aadat, Bbox1, Shmt1, Shmt2, Pipox, Ehmt2, Dot1l, Suv39h2, Suv39h1, Kmt2c, Setd7, Setdb2, Setdb1, Ehmt1, Kmt5a, Plod2, Plod1, Plod3, Spcs3, Spcs1, Sec11c, Spcs2, Sec11a, Aass, Aldh9a1, Tmlhe